Folate Metabolism in Peptoniphilus harei ACS 146 V Sch2b
Subsystem of EMBL GEMs Peptoniphilus harei ACS 146 V Sch2b, a genome-scale metabolic model of Peptoniphilus harei ACS 146 V Sch2b. It holds 9 reactions and 7 genes.
The model file names no subsystems; reactions are grouped by the subsystem or pathway that their identifiers have in BiGG, VMH, KEGG or MetaCyc, so a group may be only a fragment of its pathway.

1. Dihydrofolate reductase (DHFOR2)
   7,8-Dihydrofolate + NADP+ <=> NADPH + Folate  (cytosol)
   Genes: WP_005956098.1

2. Formimidoyltransferase cyclodeaminase reversible (FTCD), EC 4.3.1.4
   2 H+ + 5forthf c => 5,10-Methenyltetrahydrofolate + Ammonium  (cytosol)

3. Methenyltetrahydrofolate cyclohydrolase (MTHFC), EC 3.5.4.9
   H2O + 5,10-Methenyltetrahydrofolate <=> 10-Formyltetrahydrofolate + H+  (cytosol)
   Genes: WP_005953807.1 or WP_005953821.1 or WP_005955276.1

4. Methylenetetrahydrofolate dehydrogenase (NADP) (MTHFD), EC 1.5.1.5
   5,10-Methylenetetrahydrofolate + NADP+ <=> 5,10-Methenyltetrahydrofolate + NADPH  (cytosol)
   Genes: WP_005955276.1

5. Glycolaldehyde dehydrogenase (GCALDD), EC 1.2.1.21
   Glycolaldehyde + H2O + NAD+ => Glycolate + 2 H+ + NADH  (cytosol)

6. Formimidoyltransferase cyclodeaminase (GLUFORT), EC 4.3.1.4
   L-Glutamate + 5forthf c <=> H+ + 5,6,7,8-Tetrahydrofolate + N-Formimidoyl-L-glutamate  (cytosol)
   Genes: WP_005953758.1

7. Formate-tetrahydrofolate ligase (FTHFLi), EC 6.3.4.3
   ATP + Formate + 5,6,7,8-Tetrahydrofolate => 10-Formyltetrahydrofolate + ADP + Phosphate  (cytosol)
   Genes: WP_005953807.1

8. 2-amino-4-hydroxy-6-hydroxymethyldihydropteridine diphosphokinase (HPPK)
   ATP + 2 Amino 4 hydroxy 6 hydroxymethyl 7 8 dihydropteridine => AMP + H+ + 2 Amino 4 hydroxy 6 hydroxymethyl 7 8 dihydropteridine diphosphate  (cytosol)
   Genes: WP_005955336.1

9. Dihydropteroate synthase (FOLD3), EC 2.5.1.15
   4-Aminobenzoate + 2 Amino 4 hydroxy 6 hydroxymethyl 7 8 dihydropteridine diphosphate => Dihydropteroate + Diphosphate  (cytosol)
   Genes: WP_005957029.1